Lipopolysaccharide biosynthesis - Escherichia coli O111:H- 11128 (EHEC)
KEGG pathway eoi00540
Organism: Escherichia coli O111:H- 11128 (EHEC) (Prokaryotes > Bacteria > Enterobacteria > Escherichia)
Projected from a reference pathway through KEGG orthologs, so not all of it need apply to this organism.
Class: Metabolism > Glycan biosynthesis and metabolism

Lipopolysaccharide (LPS) is the major component of the outer membrane of Gram-negative bacteria consisting of three domains: a hydrophobic anchor called lipid A, a non-repeating core oligosaccharide (OS) and a repetitive glycan polymer called O-antigen or O-polysaccharide (O-PS). The enzymes for the biosynthesis of lipid A are well conserved among Gram-negative bacterial species. The core OS connecting lipid A with O-antigen is divided into inner and outer parts. Five core types, K-12 and R1-R4, are identified in Escherichia coli, with the common inner part composed of Kdo (ketodeoxyoctulosonic acid) and Hep (heptose) residues and the outer part made of various sugar residues. O-antigen is the most variable part used for serotyping of pathogenic Escherichia coli, where about 170 types are known. All three domains are involved in toxicity, pathogenicity, antimicrobial resistance and other activities.

KDO2-lipid A biosynthesis, Raetz pathway, LpxL-LpxM type (module M00060, complete in this genome):
Step 1: UDP-N-acetyl-alpha-D-glucosamine => UDP-3-O-(3-hydroxytetradecanoyl)-N-acetylglucosamine. (3R)-3-Hydroxytetradecanoyl-[acyl-carrier protein] + UDP-N-acetyl-alpha-D-glucosamine <=> Acyl-carrier protein + UDP-3-O-(3-hydroxytetradecanoyl)-N-acetylglucosamine (R04567, EC 2.3.1.129). Catalysed by UDP-N-acetylglucosamine acyltransferase: lpxA (ECO111_0182).
Step 2: UDP-3-O-(3-hydroxytetradecanoyl)-N-acetylglucosamine => UDP-3-O-(3-hydroxytetradecanoyl)-D-glucosamine. UDP-3-O-(3-hydroxytetradecanoyl)-N-acetylglucosamine + H2O <=> UDP-3-O-(3-hydroxytetradecanoyl)-D-glucosamine + Acetate (R04587, EC 3.5.1.108). Catalysed by UDP-3-O-[3-hydroxymyristoyl] N-acetylglucosamine deacetylase: lpxC (ECO111_0099).
Step 3: UDP-3-O-(3-hydroxytetradecanoyl)-D-glucosamine => UDP-2,3-bis(3-hydroxytetradecanoyl)glucosamine. UDP-3-O-(3-hydroxytetradecanoyl)-D-glucosamine + (3R)-3-Hydroxytetradecanoyl-[acyl-carrier protein] <=> UDP-2,3-bis(3-hydroxytetradecanoyl)glucosamine + Acyl-carrier protein (R04550, EC 2.3.1.191). Catalysed by UDP-3-O-[3-hydroxymyristoyl] glucosamine N-acyltransferase: ECO111_2371, lpxD (ECO111_0180).
Step 4: UDP-2,3-bis(3-hydroxytetradecanoyl)glucosamine => Lipid X. UDP-2,3-bis(3-hydroxytetradecanoyl)glucosamine + H2O <=> UMP + Lipid X (R04549, EC 3.6.1.54). Catalysed by UDP-2,3-diacylglucosamine hydrolase: lpxH (ECO111_0556).
Step 5: UDP-2,3-bis(3-hydroxytetradecanoyl)glucosamine + Lipid X => Lipid A disaccharide. UDP-2,3-bis(3-hydroxytetradecanoyl)glucosamine + Lipid X <=> UDP + Lipid A disaccharide (R04606, EC 2.4.1.182). Catalysed by lipid-A-disaccharide synthase: lpxB (ECO111_0183).
Step 6: Lipid A disaccharide => 2,3,2'3'-Tetrakis(3-hydroxytetradecanoyl)-D-glucosaminyl-1,6-beta-D-glucosamine 1,4'-bisphosphate. ATP + Lipid A disaccharide <=> ADP + 2,3,2'3'-Tetrakis(3-hydroxytetradecanoyl)-D-glucosaminyl-1,6-beta-D-glucosamine 1,4'-bisphosphate (R04657, EC 2.7.1.130). Catalysed by tetraacyldisaccharide 4'-kinase: lpxK (ECO111_0983).
Step 7: 2,3,2'3'-Tetrakis(3-hydroxytetradecanoyl)-D-glucosaminyl-1,6-beta-D-glucosamine 1,4'-bisphosphate => 3-Deoxy-D-manno-octulosonyl-lipid IV(A). 2,3,2'3'-Tetrakis(3-hydroxytetradecanoyl)-D-glucosaminyl-1,6-beta-D-glucosamine 1,4'-bisphosphate + CMP-3-deoxy-D-manno-octulosonate <=> 3-Deoxy-D-manno-octulosonyl-lipid IV(A) + CMP (R04658, EC 2.4.99.12). Catalysed by 3-deoxy-D-manno-octulosonic-acid transferase: kdtA (ECO111_4455).
Step 8: 3-Deoxy-D-manno-octulosonyl-lipid IV(A) => KDO2-lipid IVA. 3-Deoxy-D-manno-octulosonyl-lipid IV(A) + CMP-3-deoxy-D-manno-octulosonate <=> KDO2-lipid IVA + CMP (R05074, EC 2.4.99.13). Catalysed by 3-deoxy-D-manno-octulosonic-acid transferase: kdtA.
Step 9: KDO2-lipid IVA => Lauroyl-KDO2-lipid IV(A). Dodecanoyl-[acyl-carrier protein] + KDO2-lipid IVA <=> Lauroyl-KDO2-lipid IV(A) + Acyl-carrier protein (R05146, EC 2.3.1.241). Catalysed by Kdo2-lipid IVA lauroyltransferase/acyltransferase: lpxL (ECO111_1331).
Step 10: Lauroyl-KDO2-lipid IV(A) => KDO2-lipid A. Tetradecanoyl-[acp] + Lauroyl-KDO2-lipid IV(A) <=> KDO2-lipid A + Acyl-carrier protein (R05075, EC 2.3.1.243). Catalysed by lauroyl-Kdo2-lipid IVA myristoyltransferase: lpxM (ECO111_2377), ECO111_p3-82.

Further reactions:
* 1-Dephospho-KDO2-lipid A => 1-PEtN-KDO2-lipid A. Phosphatidylethanolamine + 1-Dephospho-KDO2-lipid A <=> Diacylglycerol + 1-PEtN-KDO2-lipid A (R12202, EC 2.7.8.43). Catalysed by lipid A ethanolaminephosphotransferase: ECO111_1223, eptA (ECO111_4984).
* 4'-Dephosphorylated 1-PEtN-KDO-lipid A => H. pylori KDO-lipid A. 4'-Dephosphorylated 1-PEtN-KDO-lipid A + H2O <=> H. pylori KDO-lipid A + (R)-3-(Tetradecanoyloxy)hexadecanoic acid (R12204, EC 3.1.1.-). Catalysed by lipid A 3-O-deacylase: ECO111_0793.
* Undecaprenyl phosphate alpha-L-Ara4N + 2,3,2'3'-Tetrakis(3-hydroxytetradecanoyl)-D-glucosaminyl-1,6-beta-D-glucosamine 1,4'-bisphosphate => Lipid IIA. Undecaprenyl phosphate alpha-L-Ara4N + 2,3,2'3'-Tetrakis(3-hydroxytetradecanoyl)-D-glucosaminyl-1,6-beta-D-glucosamine 1,4'-bisphosphate <=> Lipid IIA + di-trans,poly-cis-Undecaprenyl phosphate (R09773, EC 2.4.2.43). Catalysed by 4-amino-4-deoxy-L-arabinose transferase: arnT (ECO111_3007).
* Lipid IIA => Lipid IIB. Palmitoylphosphatidylcholine + Lipid IIA <=> 2-Acyl-sn-glycero-3-phosphocholine + Lipid IIB (R12206, EC 2.3.1.251). Catalysed by lipid IVA palmitoyltransferase: crcA (ECO111_0653).
* 2,3,2'3'-Tetrakis(3-hydroxytetradecanoyl)-D-glucosaminyl-1,6-beta-D-glucosamine 1,4'-bisphosphate => Lipid IVB. Palmitoylphosphatidylcholine + 2,3,2'3'-Tetrakis(3-hydroxytetradecanoyl)-D-glucosaminyl-1,6-beta-D-glucosamine 1,4'-bisphosphate <=> 2-Acyl-sn-glycero-3-phosphocholine + Lipid IVB (R12187, EC 2.3.1.251). Catalysed by lipid IVA palmitoyltransferase: crcA.
* Undecaprenyl phosphate alpha-L-Ara4N + Lipid IVB => Lipid IIB. Undecaprenyl phosphate alpha-L-Ara4N + Lipid IVB <=> Lipid IIB + di-trans,poly-cis-Undecaprenyl phosphate (R12207, EC 2.4.2.43). Catalysed by 4-amino-4-deoxy-L-arabinose transferase: arnT.
* Deacyl-lipid IVA => Deacyl-lipid IVB. Palmitoylphosphatidylcholine + Deacyl-lipid IVA <=> 2-Acyl-sn-glycero-3-phosphocholine + Deacyl-lipid IVB (R12200, EC 2.3.1.251). Catalysed by lipid IVA palmitoyltransferase: crcA.
* KDO2-lipid IVA => (9Z)-Hexadec-9-enoyl-KDO2-lipid IV(A). Hexadecenoyl-[acyl-carrier protein] + KDO2-lipid IVA <=> (9Z)-Hexadec-9-enoyl-KDO2-lipid IV(A) + Acyl-carrier protein (R10906, EC 2.3.1.242). Catalysed by KDO2-lipid IV(A) palmitoleoyltransferase: ddg (ECO111_3114).
* (9Z)-Hexadec-9-enoyl-KDO2-lipid IV(A) => Palmitoleoyl-myristoyl-KDO2-lipid A. Tetradecanoyl-[acp] + (9Z)-Hexadec-9-enoyl-KDO2-lipid IV(A) <=> Palmitoleoyl-myristoyl-KDO2-lipid A + Acyl-carrier protein (R12197, EC 2.3.1.243). Catalysed by lauroyl-Kdo2-lipid IVA myristoyltransferase: lpxM, ECO111_p3-82.
* Undecaprenyl phosphate alpha-L-Ara4N + KDO2-lipid A => alpha-Kdo-(2->4)-alpha-Kdo-(2->6)-[4-P-L-Ara4N]-lipid A. KDO2-lipid A + Undecaprenyl phosphate alpha-L-Ara4N <=> alpha-Kdo-(2->4)-alpha-Kdo-(2->6)-[4-P-L-Ara4N]-lipid A + di-trans,poly-cis-Undecaprenyl phosphate (R09781, EC 2.4.2.43). Catalysed by 4-amino-4-deoxy-L-arabinose transferase: arnT.
* KDO2-lipid A => KDO2-lipid A 1-diphosphate. di-trans,poly-cis-Undecaprenyl diphosphate + KDO2-lipid A <=> di-trans,poly-cis-Undecaprenyl phosphate + KDO2-lipid A 1-diphosphate (R11186, EC 2.7.4.29). Catalysed by Kdo2-lipid A phosphotransferase: yeiU (ECO111_2893).
* KDO2-lipid A => PEtN-KDO2-lipid A. Phosphatidylethanolamine + KDO2-lipid A <=> 1,2-Diacyl-sn-glycerol + PEtN-KDO2-lipid A (R11204, EC 2.7.8.42). Catalysed by KDO II ethanolaminephosphotransferase: eptB (ECO111_4361).
* KDO2-lipid A => KDO2-lipid A 1-(2-aminoethyl diphosphate). Phosphatidylethanolamine + KDO2-lipid A <=> Diacylglycerol + KDO2-lipid A 1-(2-aminoethyl diphosphate) (R11555, EC 2.7.8.43). Catalysed by lipid A ethanolaminephosphotransferase: ECO111_1223, eptA.
* KDO2-lipid A 1-(2-aminoethyl diphosphate) => KDO2-lipid A 1,4'-bis(2-aminoethyl diphosphate). Phosphatidylethanolamine + KDO2-lipid A 1-(2-aminoethyl diphosphate) <=> Diacylglycerol + KDO2-lipid A 1,4'-bis(2-aminoethyl diphosphate) (R11557, EC 2.7.8.43). Catalysed by lipid A ethanolaminephosphotransferase: ECO111_1223, eptA.
* KDO2-lipid A => 3'-O-Deacylated KDO2-lipid A. KDO2-lipid A + H2O <=> 3'-O-Deacylated KDO2-lipid A + (R)-3-(Tetradecanoyloxy)tetradecanoic acid (R12196, EC 3.1.1.-). Catalysed by lipid A 3-O-deacylase: ECO111_0793.
* KDO2-lipid A => C16-KDO2-lipid A. Palmitoylphosphatidylcholine + KDO2-lipid A <=> 2-Acyl-sn-glycero-3-phosphocholine + C16-KDO2-lipid A (R12211, EC 2.3.1.251). Catalysed by lipid IVA palmitoyltransferase: crcA.
* D-Arabinose 5-phosphate => 3-Deoxy-D-manno-octulosonate 8-phosphate. 3-Deoxy-D-manno-octulosonate 8-phosphate + Orthophosphate <=> Phosphoenolpyruvate + D-Arabinose 5-phosphate + H2O (R03254, EC 2.5.1.55). Catalysed by 2-dehydro-3-deoxyphosphooctonate aldolase (KDO 8-P synthase): kdsA (ECO111_1544).
* 3-Deoxy-D-manno-octulosonate 8-phosphate => 3-Deoxy-D-manno-octulosonate. 3-Deoxy-D-manno-octulosonate 8-phosphate + H2O <=> 3-Deoxy-D-manno-octulosonate + Orthophosphate (R03350, EC 3.1.3.45). Catalysed by 3-deoxy-D-manno-octulosonate 8-phosphate phosphatase (KDO 8-P phosphatase): kdsC (ECO111_4023).
* 3-Deoxy-D-manno-octulosonate => CMP-3-deoxy-D-manno-octulosonate. CTP + 3-Deoxy-D-manno-octulosonate <=> Diphosphate + CMP-3-deoxy-D-manno-octulosonate (R03351, EC 2.7.7.38). Catalysed by 3-deoxy-manno-octulosonate cytidylyltransferase (CMP-KDO synthetase): kdsB (ECO111_0986).
* Sedoheptulose 7-phosphate <=> D-glycero-beta-D-manno-Heptose 7-phosphate (R05645, EC 5.3.1.28). Catalysed by D-sedoheptulose 7-phosphate isomerase: lpcA (ECO111_0244).
* D-glycero-beta-D-manno-Heptose 7-phosphate => D-glycero-beta-D-manno-Heptose 1,7-bisphosphate. ATP + D-glycero-beta-D-manno-Heptose 7-phosphate <=> ADP + D-glycero-beta-D-manno-Heptose 1,7-bisphosphate (R05646, EC 2.7.1.167). Catalysed by D-beta-D-heptose 7-phosphate kinase / D-beta-D-heptose 1-phosphate adenosyltransferase: rfaE (ECO111_3875).
* D-glycero-beta-D-manno-Heptose 1,7-bisphosphate => D-glycero-beta-D-manno-Heptose 1-phosphate. D-glycero-beta-D-manno-Heptose 1,7-bisphosphate + H2O <=> D-glycero-beta-D-manno-Heptose 1-phosphate + Orthophosphate (R05647, EC 3.1.3.82). Catalysed by D-glycero-D-manno-heptose 1,7-bisphosphate phosphatase: gmhB (ECO111_0203).
* D-glycero-beta-D-manno-Heptose 1-phosphate => ADP-D-glycero-beta-D-manno-heptose. ATP + D-glycero-beta-D-manno-Heptose 1-phosphate <=> Diphosphate + ADP-D-glycero-beta-D-manno-heptose (R05644, EC 2.7.7.70). Catalysed by D-beta-D-heptose 7-phosphate kinase / D-beta-D-heptose 1-phosphate adenosyltransferase: rfaE.
* ADP-D-glycero-beta-D-manno-heptose <=> ADP-L-glycero-beta-D-manno-heptose (R05176, EC 5.1.3.20). Catalysed by ADP-L-glycero-D-manno-heptose 6-epimerase: rfaD (ECO111_4444).
* Sedoheptulose 7-phosphate <=> D-glycero-alpha-D-manno-Heptose 7-phosphate (R09769, EC 5.3.1.28). Catalysed by D-sedoheptulose 7-phosphate isomerase: lpcA.
* D-glycero-alpha-D-manno-Heptose 1,7-bisphosphate => D-glycero-alpha-D-manno-Heptose 1-phosphate. D-glycero-alpha-D-manno-Heptose 1,7-bisphosphate + H2O <=> D-glycero-alpha-D-manno-Heptose 1-phosphate + Orthophosphate (R09771, EC 3.1.3.83). Catalysed by D-glycero-D-manno-heptose 1,7-bisphosphate phosphatase: gmhB.
* Octadecanoyl-[acyl-carrier protein] + H. pylori KDO2-lipid IVA <=> Stearoyl-KDO2-lipid IVA + Acyl-carrier protein (R12193, EC 2.3.1.-). Catalysed by Kdo2-lipid IVA lauroyltransferase/acyltransferase: lpxL.
* D-Arabinose 5-phosphate <=> D-Ribulose 5-phosphate (R01530, EC 5.3.1.13). Catalysed by arabinose-5-phosphate isomerase: kdsD (ECO111_4022), ECO111_3540.
* 3-Deoxy-D-manno-octulosonyl-lipid IV(A) + CMP-3-deoxy-D-manno-octulosonate <=> Di[3-deoxy-D-manno-octulosonyl]-lipid IV(A) + CMP (R06285, EC 2.4.99.13). Catalysed by 3-deoxy-D-manno-octulosonic-acid transferase: kdtA.

Other genes on the map:
* rfaC (ECO111_4446): ADP-heptose: LPS heptosyl transferase I RfaC [K02841; EC 2.4.99.23]
* rfaF (ECO111_4445): ADP-heptose: LPS heptosyl transferase II RfaF [K02843; EC 2.4.99.24]
* rfaP (ECO111_4452): lipopolysaccharide core biosynthesis protein FfaP [K02848; EC 2.7.1.235]
* yijP (ECO111_4780): conserved predicted inner membrane protein [K19353; EC 2.7.8.-]
* rfaQ (ECO111_4454): lipopolysaccharide core biosynthesis protein RfaQ [K02849; EC 2.4.99.25]
* ECO111_p3-84: putative LPS -1,7-N-acetylglucosamine transferase Ecf2 [K23160]
* yibD (ECO111_4440): predicted glycosyl transferase [K19354; EC 2.4.1.-]
* waaY (ECO111_4450): lipopolysaccharide core biosynthesis protein WaaY [K02850; EC 2.7.1.-]
* rfaG (ECO111_4453): glucosyltransferase I RfaG [K02844; EC 2.4.1.-]
* ECO111_4451: UDP-D-galactose:(glucosyl) lipopolysaccharide-alpha-1,3-D-galactosyltransferase WaaI [K03275; EC 2.4.1.-]
* ECO111_4449: putative UDP-glucose: (galactosyl) LPS alpha1,2-glucosyltransferase WaaJ [K03279; EC 2.4.1.58]
* waaD (ECO111_4448): lipopolysaccharide 1,2-N-acetylglucosamine transferase WaaD [K00713; EC 2.4.1.-]
* waaL (ECO111_4447): lipid A-core: surface polymer ligase WaaL [K02847; EC 2.4.99.26]

Modules complete in this genome:
* KDO2-lipid A biosynthesis, Raetz pathway, LpxL-LpxM type (M00060)
